Pathway: Xylene degradation - Burkholderia sp. CCGE1001
KEGG pathway bug00622
Organism: Burkholderia sp. CCGE1001 (Prokaryotes > Bacteria > Betaproteobacteria > Burkholderia)
Derived from the reference map by orthology, which does not show that the pathway is active here.
Class: Metabolism > Xenobiotics biodegradation and metabolism

[Benzoate degradation, benzoate => catechol / methylbenzoate => methylcatechol (module M00551, complete in this genome)]
(1) Benzoate => (1R,6S)-1,6-Dihydroxycyclohexa-2,4-diene-1-carboxylate. Benzoate + NADH + H+ + Oxygen <=> (1R,6S)-1,6-Dihydroxycyclohexa-2,4-diene-1-carboxylate + NAD+ (R05621, EC 1.14.12.10). Catalysed by benzoate/toluate 1,2-dioxygenase subunit alpha: BC1001_1341; benzoate/toluate 1,2-dioxygenase subunit beta: BC1001_1342; benzoate/toluate 1,2-dioxygenase reductase component: BC1001_1343.
(2) (1R,6S)-1,6-Dihydroxycyclohexa-2,4-diene-1-carboxylate => Catechol. (1R,6S)-1,6-Dihydroxycyclohexa-2,4-diene-1-carboxylate + NAD+ <=> Catechol + NADH + CO2 + H+ (R00813, EC 1.3.1.25). Catalysed by dihydroxycyclohexadiene carboxylate dehydrogenase: BC1001_1344.
(3) New starting compound: Toluate => cis-1,2-Dihydroxy-4-methylcyclohexa-3,5-diene-1-carboxylate. Toluate + Oxygen + NADH + H+ <=> cis-1,2-Dihydroxy-4-methylcyclohexa-3,5-diene-1-carboxylate + NAD+ (R05290, EC 1.14.12.-). Catalysed by benzoate/toluate 1,2-dioxygenase subunit alpha: BC1001_1341; benzoate/toluate 1,2-dioxygenase subunit beta: BC1001_1342; benzoate/toluate 1,2-dioxygenase reductase component: BC1001_1343.
(4) cis-1,2-Dihydroxy-4-methylcyclohexa-3,5-diene-1-carboxylate => 4-Methylcatechol. cis-1,2-Dihydroxy-4-methylcyclohexa-3,5-diene-1-carboxylate + NAD+ <=> 4-Methylcatechol + CO2 + NADH + H+ (R05292, EC 1.3.1.67). Catalysed by dihydroxycyclohexadiene carboxylate dehydrogenase: BC1001_1344.
(5) New starting compound: o-Toluate => 1,2-Dihydroxy-6-methylcyclohexa-3,5-dienecarboxylate. o-Toluate + Oxygen + NADH + H+ <=> 1,2-Dihydroxy-6-methylcyclohexa-3,5-dienecarboxylate + NAD+ (R05428, EC 1.14.12.-). Catalysed by benzoate/toluate 1,2-dioxygenase subunit alpha: BC1001_1341; benzoate/toluate 1,2-dioxygenase subunit beta: BC1001_1342; benzoate/toluate 1,2-dioxygenase reductase component: BC1001_1343.
(6) 1,2-Dihydroxy-6-methylcyclohexa-3,5-dienecarboxylate => 2,3-Dihydroxytoluene. 1,2-Dihydroxy-6-methylcyclohexa-3,5-dienecarboxylate + NAD+ <=> 2,3-Dihydroxytoluene + NADH + CO2 + H+ (R05314, EC 1.3.1.68). Catalysed by dihydroxycyclohexadiene carboxylate dehydrogenase: BC1001_1344.
(7) New starting compound: m-Methylbenzoate => 1,6-Dihydroxy-5-methylcyclohexa-2,4-dienecarboxylate. m-Methylbenzoate + NADH + Oxygen + H+ <=> 1,6-Dihydroxy-5-methylcyclohexa-2,4-dienecarboxylate + NAD+ (R05665, EC 1.14.12.-). Catalysed by benzoate/toluate 1,2-dioxygenase subunit alpha: BC1001_1341; benzoate/toluate 1,2-dioxygenase subunit beta: BC1001_1342; benzoate/toluate 1,2-dioxygenase reductase component: BC1001_1343.
(8) 1,6-Dihydroxy-5-methylcyclohexa-2,4-dienecarboxylate => 2,3-Dihydroxytoluene. 1,6-Dihydroxy-5-methylcyclohexa-2,4-dienecarboxylate + NAD+ <=> 2,3-Dihydroxytoluene + CO2 + NADH + H+ (R05309, EC 1.3.1.-). Catalysed by dihydroxycyclohexadiene carboxylate dehydrogenase: BC1001_1344.

[Further reactions]
  p-Tolualdehyde => Toluate. p-Tolualdehyde + NADP+ + H2O <=> Toluate + NADPH + H+ (R05289, EC 1.2.1.28). Catalysed by benzaldehyde dehydrogenase (NAD): BC1001_4356, BC1001_4368, BC1001_4386.
  2-Methylbenzaldehyde => o-Toluate. 2-Methylbenzaldehyde + NADP+ + H2O <=> o-Toluate + NADPH + H+ (R05663, EC 1.2.1.28). Catalysed by benzaldehyde dehydrogenase (NAD): BC1001_4356, BC1001_4368, BC1001_4386.
  3-Methylbenzaldehyde => m-Methylbenzoate. 3-Methylbenzaldehyde + NADP+ + H2O <=> m-Methylbenzoate + NADPH + H+ (R05664, EC 1.2.1.28). Catalysed by benzaldehyde dehydrogenase (NAD): BC1001_4356, BC1001_4368, BC1001_4386.
  2-Hydroxy-2,4-pentadienoate => 4-Hydroxy-2-oxopentanoate. 2-Hydroxy-2,4-pentadienoate + H2O <=> 4-Hydroxy-2-oxopentanoate (R02601, EC 4.2.1.80). Catalysed by 2-keto-4-pentenoate hydratase: BC1001_0833, BC1001_3833.
  4-Hydroxy-2-oxopentanoate => Pyruvate + Acetaldehyde. Acetaldehyde + Pyruvate <=> 4-Hydroxy-2-oxopentanoate (R00750, EC 4.1.3.39). Catalysed by 4-hydroxy 2-oxovalerate aldolase: BC1001_0836.
  Acetaldehyde <=> Acetyl-CoA. Acetaldehyde + CoA + NAD+ <=> Acetyl-CoA + NADH + H+ (R00228, EC 1.2.1.10). Catalysed by acetaldehyde dehydrogenase: BC1001_0835, BC1001_3832.
  2-Hydroxy-5-methyl-cis,cis-muconic semialdehyde => 2-Hydroxy-5-methyl-cis,cis-muconate. 2-Hydroxy-5-methyl-cis,cis-muconic semialdehyde + NAD+ + H2O <=> 2-Hydroxy-5-methyl-cis,cis-muconate + NADH + H+ (R05353, EC 1.2.1.85). Catalysed by aminomuconate-semialdehyde/2-hydroxymuconate-6-semialdehyde dehydrogenase: BC1001_3834.
  2-Hydroxy-5-methyl-cis,cis-muconate <=> 2-Oxo-5-methyl-cis-muconate (R05389, EC 5.3.2.6). Catalysed by 4-oxalocrotonate tautomerase: BC1001_0832, BC1001_4256, BC1001_5606.
  2-Oxo-5-methyl-cis-muconate => 2-Hydroxy-cis-hex-2,4-dienoate. 2-Oxo-5-methyl-cis-muconate <=> 2-Hydroxy-cis-hex-2,4-dienoate + CO2 (R05374, EC 4.1.1.77). Catalysed by 2-oxo-3-hexenedioate decarboxylase: BC1001_0834.
  Toluate => cis-1,2-Dihydroxy-4-methylcyclohexa-3,5-diene-1-carboxylate. Toluate + Oxygen + NADPH + H+ <=> cis-1,2-Dihydroxy-4-methylcyclohexa-3,5-diene-1-carboxylate + NADP+ (R05291, EC 1.14.12.-). Catalysed by benzoate/toluate 1,2-dioxygenase subunit alpha: BC1001_1341; benzoate/toluate 1,2-dioxygenase subunit beta: BC1001_1342; benzoate/toluate 1,2-dioxygenase reductase component: BC1001_1343.
  cis-1,2-Dihydroxy-4-methylcyclohexa-3,5-diene-1-carboxylate => 4-Methylcatechol. cis-1,2-Dihydroxy-4-methylcyclohexa-3,5-diene-1-carboxylate + NADP+ <=> 4-Methylcatechol + CO2 + NADPH + H+ (R05293, EC 1.3.1.67). Catalysed by dihydroxycyclohexadiene carboxylate dehydrogenase: BC1001_1344.

[Modules complete in this genome]
  Benzoate degradation, benzoate => catechol / methylbenzoate => methylcatechol (M00551)
